AGORA2 Salmonella enterica subsp enterica serovar Enteritidis str SE15 1: Ubiquinone and other terpenoid-quinone biosynthesis
Organism: Salmonella enterica subsp enterica serovar Enteritidis str SE15 1
24 reactions and 19 genes.

1. oxidoreductase, EC 1.14.13.-
   2-Octaprenyl-3-methyl-6-methoxy-1,4-benzoquinone + NADPH + O2 => H2O + NADP+ + 2-Octaprenyl-3-methyl-5-hydroxy-6-methoxy-1,4-benzoquinone  (cytosol)
   Genes: 925126.3.2702_16.peg
   MetaNetX MNXR60025

2. 3-demethylubiquinone-9 3-o-methyltransferase, EC 2.1.1.64
   S-Adenosyl-L-methionine + 2-Octaprenyl-3-methyl-5-hydroxy-6-methoxy-1,4-benzoquinone <=> S-Adenosyl-L-homocysteine + Ubiquinone-8  (cytosol)
   Genes: 925126.3.2124_11.peg or 925126.3.2124_11.peg or 925126.3.255_11.peg or 925126.3.255_11.peg
   MetaNetX MNXR85363

3. S-adenosylmethione:2-demthylmenaquinone methyltransferase (menaquinone 8)
   2-Demethylmenaquinone 8 + S-Adenosyl-L-methionine <=> S-Adenosyl-L-homocysteine + H+ + Menaquinone 8  (cytosol)
   Genes: 925126.3.689.peg
   MetaNetX MNXR68360

4. S-adenosylmethione:2-demthylmenaquinole methyltransferase (menaquinone 8), EC 2.1.1.163
   2-Demethylmenaquinol 8 + S-Adenosyl-L-methionine => S-Adenosyl-L-homocysteine + H+ + Menaquinol 8  (cytosol)
   MetaNetX MNXR710

5. Chorismate pyruvate lyase, EC 4.1.3.40
   chorismate => 4-hydroxybenzoate + Pyruvate  (cytosol)
   Genes: 925126.3.4374_1.peg
   MetaNetX MNXR1161

6. Hydroxybenzoate octaprenyltransferase, EC 2.5.1.39
   4-hydroxybenzoate + all-trans-Octaprenyl diphosphate => 3-Octaprenyl-4-hydroxybenzoate + Diphosphate  (cytosol)
   Genes: 925126.3.4375_4.peg
   MetaNetX MNXR55621

7. Octaprenyl-hydroxybenzoate decarboxylase, EC 4.1.1.-
   3-Octaprenyl-4-hydroxybenzoate + H+ => 2-Octaprenylphenol + CO2  (cytosol)
   Genes: 925126.3.697_6.peg
   MetaNetX MNXR3978

8. R04987, EC 1.14.13.-
   2-Octaprenylphenol + H+ + NADPH + O2 => 2-Octaprenyl-6-hydroxyphenol + H2O + NADP+  (cytosol)
   Genes: 925126.3.1650.peg
   MetaNetX MNXR15867

9. 2-octaprenyl-6-hydroxyphenol methylase, EC 2.1.1.222, 2.1.1.64
   2-Octaprenyl-6-hydroxyphenol + S-Adenosyl-L-methionine => 2-Octaprenyl-6-methoxyphenol + S-Adenosyl-L-homocysteine + H+  (cytosol)
   Genes: 925126.3.2124_11.peg or 925126.3.2124_11.peg or 925126.3.255_11.peg or 925126.3.255_11.peg
   MetaNetX MNXR3953

10. 2-octaprenyl-6-methoxyphenol hydroxylase, EC 1.14.13.-
   2-Octaprenyl-6-methoxyphenol + O2 => 2-Octaprenyl-6-methoxy-1,4-benzoquinone + H2O  (cytosol)
   Genes: 925126.3.1649.peg
   MetaNetX MNXR80794

11. 2-octaprenyl-6-methoxyphenol hydroxylase (anaerobic), EC 1.14.13.-
   2-Octaprenyl-6-methoxyphenol + 2 ATP + 3 H2O + NAD+ => 2-Octaprenyl-6-methoxy-1,4-benzoquinol + 2 ADP + 3 H+ + NADH + 2 phosphate  (cytosol)

12. 2-Octaprenyl-6-methoxy-benzoquinol methylase, EC 2.1.1.201
   2-Octaprenyl-6-methoxy-1,4-benzoquinol + S-Adenosyl-L-methionine => 2-Octaprenyl-3-methyl-6-methoxy- 1,4-benzoquinol + S-Adenosyl-L-homocysteine + H+  (cytosol)
   MetaNetX MNXR69584

13. 2-Octaprenyl-3-methyl-6-methoxy-1,4-benzoquinol hydroxylase (anaerobic), EC 1.14.13.-
   2-Octaprenyl-3-methyl-6-methoxy- 1,4-benzoquinol + 2 ATP + 3 H2O + NAD+ => 2-Octaprenyl-3-methyl-5-hydroxy-6-methoxy-1,4-benzoquinol + 2 ADP + 3 H+ + NADH + 2 phosphate  (cytosol)
   MetaNetX MNXR69587

14. 3-Dimethylubiquinonol 3-methyltransferase, EC 2.1.1.64
   2-Octaprenyl-3-methyl-5-hydroxy-6-methoxy-1,4-benzoquinol + S-Adenosyl-L-methionine => S-Adenosyl-L-homocysteine + H+ + Ubiquinol-8  (cytosol)
   MetaNetX MNXR1632

15. 2-Octaprenylphenol hydroxylase (anaerobic)
   2-Octaprenylphenol + 2 ATP + 3 H2O + NAD+ => 2-Octaprenyl-6-hydroxyphenol + 2 ADP + 3 H+ + NADH + 2 phosphate  (cytosol)
   MetaNetX MNXR3981

16. isochorismate synthase, EC 5.4.99.6
   chorismate <=> Isochorismate  (cytosol)
   Genes: 925126.3.290.peg
   MetaNetX MNXR3070

17. 2-succinyl-5-enolpyruvyl-6-hydroxy-3-cyclohexene-1-carboxylic-acid synthase, EC 2.2.1.9
   2-Oxoglutarate + H+ + Isochorismate => 2-Succinyl-5-enolpyruvyl-6-hydroxy-3-cyclohexene-1-carboxylate + CO2  (cytosol)
   Genes: 925126.3.289.peg
   MetaNetX MNXR57284

18. 2-succinyl-6-hydroxy-2,4-cyclohexadiene-1-carboxylate synthase, EC 4.2.99.20
   2-Succinyl-5-enolpyruvyl-6-hydroxy-3-cyclohexene-1-carboxylate => 2-Succinyl-6-hydroxy-2,4-cyclohexadiene-1-carboxylate + Pyruvate  (cytosol)
   Genes: 925126.3.288.peg
   MetaNetX MNXR57288

19. O-succinylbenzoate-CoA synthase, EC 4.2.1.-
   2-Succinyl-6-hydroxy-2,4-cyclohexadiene-1-carboxylate => H2O + o-Succinylbenzoate  (cytosol)
   Genes: 925126.3.286.peg
   MetaNetX MNXR4945

20. o-succinylbenzoate-CoA ligase, EC 6.2.1.26
   ATP + CoA + o-Succinylbenzoate => AMP + Diphosphate + O-Succinylbenzoyl-CoA  (cytosol)
   Genes: 925126.3.285.peg
   MetaNetX MNXR4944

21. 1,4-dihydroxy-2-naphthoyl-CoA synthase
   H+ + O-Succinylbenzoyl-CoA => 1,4-Dihydroxy-2-naphthoyl-CoA + H2O  (cytosol)
   Genes: SEEE151_RS25310 or SEEE151_RS31340

22. 1,4-dihydroxy-2-naphthoyl-CoA hydrolase
   1,4-Dihydroxy-2-naphthoyl-CoA + H2O => CoA + 1,4-Dihydroxy-2-naphthoate + H+  (cytosol)
   Genes: 925126.3.170.peg

23. 1,4-dihydroxy-2-naphthoate octaprenyltransferase
   1,4-Dihydroxy-2-naphthoate + all-trans-Octaprenyl diphosphate => 2-Demethylmenaquinone 8 + CO2 + H+ + Diphosphate  (cytosol)
   Genes: 925126.3.755.peg

24. naphthoate synthase, EC 4.1.3.36
   O-Succinylbenzoyl-CoA => CoA + 1,4-Dihydroxy-2-naphthoate  (cytosol)
   Genes: 925126.3.287.peg
   MetaNetX MNXR3857

Genes: 925126.3.2702_16.peg, 925126.3.1649.peg, 925126.3.689.peg, 925126.3.4374_1.peg, 925126.3.755.peg, SEEE151_RS25310, SEEE151_RS31340, 925126.3.2124_11.peg, 925126.3.255_11.peg, 925126.3.4375_4.peg, 925126.3.290.peg, 925126.3.170.peg, 925126.3.1650.peg, 925126.3.287.peg, 925126.3.697_6.peg, 925126.3.289.peg, 925126.3.288.peg, 925126.3.285.peg, 925126.3.286.peg